AGORA2 Escherichia coli KTE166: Terpenoid backbone biosynthesis
Organism: Escherichia coli KTE166
20 reactions and 16 genes.

- Glyceraldehyde 3-phosphate + H+ + Pyruvate => CO2 + 1-deoxy-D-xylulose 5-phosphate in the cytosol. 1-deoxy-D-xylulose 5-phosphate synthase (EC 4.1.3.37), encoded by 1169397.3.526.peg.
- 1-deoxy-D-xylulose 5-phosphate + H+ + NADPH <=> 2-C-methyl-D-erythritol 4-phosphate + NADP+ in the cytosol. 1-deoxy-D-xylulose reductoisomerase, reversible (EC 1.1.1.267), encoded by WKI_RS20990 or WP_000811917.1.
- 2-C-methyl-D-erythritol 4-phosphate + CTP + H+ => 4-(cytidine 5-diphospho)-2-C-methyl-D-erythritol + Diphosphate in the cytosol. 2-C-methyl-D-erythritol 4-phosphate cytidylyltransferase (EC 2.7.7.60), encoded by WKI_RS08560 or WP_000246138.1.
- 4-(cytidine 5-diphospho)-2-C-methyl-D-erythritol + ATP => 2-phospho-4-(cytidine 5-diphospho)-2-C-methyl-D-erythritol + ADP + H+ in the cytosol. 4-(cytidine 5-diphospho)-2-C-methyl-D-erythritol kinase (EC 2.7.1.148), encoded by WKI_RS16075.
- 2-phospho-4-(cytidine 5-diphospho)-2-C-methyl-D-erythritol => 2-C-methyl-D-erythritol 2,4-cyclodiphosphate + CMP in the cytosol. 2-C-methyl-D-erythritol 2,4-cyclodiphosphate synthase (EC 4.6.1.12), encoded by WKI_RS08565 or WP_001219242.1.
- 2-C-methyl-D-erythritol 2,4-cyclodiphosphate + NADH => 1-hydroxy-2-methyl-2-(E)-butenyl 4-diphosphate + H2O + NAD+ in the cytosol. 2C-methyl-D-erythritol 2,4 cyclodiphosphate dehydratase (EC 1.17.7.1), encoded by WKI_RS09545.
- 1-hydroxy-2-methyl-2-(E)-butenyl 4-diphosphate + H+ + NADH => Dimethylallyl diphosphate + H2O + NAD+ in the cytosol. 1-hydroxy-2-methyl-2-(E)-butenyl 4-diphosphate reductase (dmpp) (EC 1.17.1.2), encoded by WP_001166404.1 or WKI_RS21680.
- Aspulvinone E + 2 Dimethylallyl diphosphate <=> Aspulvinone H + 2 Diphosphate in the cytosol. Dimethylallyl-diphosphate:aspulvinone-E dimethylallyltransferase, encoded by WKI_RS01875.
- 1-hydroxy-2-methyl-2-(E)-butenyl 4-diphosphate + H+ + NADPH <=> Dimethylallyl diphosphate + H2O + NADP+ in the cytosol. 4-hydroxy-3-methylbut-2-enyl diphosphate reductase (NADP), reversible (EC 1.17.1.2), encoded by WKI_RS21680 or WP_001166404.1.
- Dimethylallyl diphosphate + Leachianone G <=> Diphosphate + Sophoraflavanone G in the cytosol. dimethylallyl-diphosphate:leachianone-G 2-dimethylallyltransferase, encoded by WKI_RS01215.
- Dimethylallyl diphosphate + Naringenin <=> Flavaprenin + Diphosphate in the cytosol. dimethylallyl-diphosphate:naringenin 8-dimethylallyltransferase, encoded by WKI_RS02465.
- 1-hydroxy-2-methyl-2-(E)-butenyl 4-diphosphate + H+ + NADH => H2O + Isopentenyl diphosphate + NAD+ in the cytosol. 1-hydroxy-2-methyl-2-(E)-butenyl 4-diphosphate reductase (ipdp) (EC 1.17.1.2), encoded by WKI_RS21680 or WP_001166404.1.
- 2-trans,6-trans,10-trans-geranylgeranyl diphosphate(3-) + Isopentenyl diphosphate => all-trans-Pentaprenyl diphosphate + Diphosphate in the cytosol. geranylgeranyltranstransferase (EC 2.5.1.81), encoded by WKI_RS06075.
- Isopentenyl diphosphate + all-trans-Pentaprenyl diphosphate => all-trans-Hexaprenyl diphosphate + Diphosphate in the cytosol. trans-pentaprenyltranstransferase (EC 2.5.1.90), encoded by WKI_RS06075.
- all-trans-Hexaprenyl diphosphate + Isopentenyl diphosphate => all-trans-Heptaprenyl diphosphate + Diphosphate in the cytosol. trans-hexaprenyltranstransferase (EC 2.5.1.30), encoded by WKI_RS06075.
- all-trans-Heptaprenyl diphosphate + Isopentenyl diphosphate => all-trans-Octaprenyl diphosphate + Diphosphate in the cytosol. all-trans-Heptaprenyltransferase (EC 2.5.1.90), encoded by WKI_RS06075.
- Farnesyl diphosphate + 4 Isopentenyl diphosphate => all-trans-Heptaprenyl diphosphate + 4 Diphosphate in the cytosol. prenyl transferase (EC 2.5.1.30), no gene assigned.
- 1-hydroxy-2-methyl-2-(E)-butenyl 4-diphosphate + H+ + NADPH => H2O + Isopentenyl diphosphate + NADP+ in the cytosol. isopentenyl-diphosphateNAD(P)+ oxidoreductase (EC 1.17.1.2), encoded by WKI_RS21680 or WP_001166404.1.
- H2O + O2 + Prenyl-L-cysteine => L-cysteine + Hydrogen peroxide + Prenal in the cytosol. S-prenyl-L-cysteine:oxygen oxidoreductase, encoded by WP_001295196.1.
- 4-hydroxybenzoate + all-trans-Nonaprenyl diphosphate; solanesyl diphosphate <=> Nonaprenyl-4-hydroxybenzoate + Diphosphate in the cytosol. solanesyl-diphosphate:4-hydroxybenzoate nonaprenyltransferase, encoded by WKI_RS01875.

Genes: WKI_RS16075, WKI_RS01875, WP_001166404.1, WKI_RS21680, WKI_RS20990, WP_000811917.1, 1169397.3.526.peg, WKI_RS06075, WKI_RS01215, WKI_RS09545, WKI_RS08565, WP_001219242.1, WKI_RS08560, WP_000246138.1, WKI_RS02465, WP_001295196.1